1121947.8 (emmamglass/ProbioticsAndWomensHealth): Vitamin B6 metabolism
Organism: Helcococcus sueciensis DSM 17243
3 reactions and 3 genes.
The model file names no subsystems; reactions are grouped by the subsystem or pathway that their identifiers have in BiGG, VMH, KEGG or MetaCyc, so a group may be only a fragment of its pathway.
Gene identifiers with a prefix, such as rhk:Kim5_PC00514, appear to be sequence matches in KEGG and can belong to other species.

reaction | equation | compartment | EC | gene rule | PMID
rxn03951_c: NAD-dependent threonine 4-phosphate dehydrogenase | 4-(Phosphonooxy)-threonine + NAD <=> 2-Amino-3-oxo-4-phosphonooxybutyrate + NADH + H+ | cytosol | 1.1.1.262 | rhk:Kim5_PC00514 or rhj:HZY79_12550 | -
rxn05116_c: rxn05116 | H+ + 2-Amino-3-oxo-4-phosphonooxybutyrate => 3-Amino-2-oxopropyl phosphate + CO2 | cytosol | - | rhk:Kim5_PC00514 or rhj:HZY79_12550 | -
rxn38275_c: PYRIDOXINE-4-DEHYDROGENASE-RXN | Pyridoxol + NADP <=> Pyridoxal + NADPH + H+ | cytosol | 1.1.1.65 | hxa:Halxa_1796 | -